Valine, leucine and isoleucine biosynthesis in an organism or community that the file does not name
Subsystem of LUCA_WC (jnsturgis/LUCA_model), a genome-scale metabolic model of an organism or community that the file does not name. It holds 17 reactions.
The model file names no subsystems; reactions are grouped by the subsystem or pathway that their identifiers have in BiGG, VMH, KEGG or MetaCyc, so a group may be only a fragment of its pathway.

1. KEGG R07399 (R07399), EC 2.3.1.182
   Acetyl-CoA + Pyruvate + H2O => (R)-2-Methylmalate + CoA  (compartment i)

2. KEGG R03896 (R03896), EC 4.2.1.35
   (R)-2-Methylmalate <=> 2-Methylmaleate + H2O  (compartment i)

3. KEGG R03898 (R03898), EC 4.2.1.35
   2-Methylmaleate + H2O <=> D-erythro-3-Methylmalate  (compartment i)

4. KEGG R00994 (R00994), EC 1.1.1.85
   D-erythro-3-Methylmalate + NAD+ => 2-Oxobutanoate + CO2 + NADH + H+  (compartment i)

5. KEGG R08648 (R08648), EC 2.2.1.6
   Pyruvate + 2-Oxobutanoate => (S)-2-Aceto-2-hydroxybutanoate + CO2  (compartment i)

6. KEGG R05069 (R05069), EC 1.1.1.86
   (S)-2-Aceto-2-hydroxybutanoate <=> (R)-3-Hydroxy-3-methyl-2-oxopentanoate  (compartment i)

7. KEGG R05068 (R05068), EC 1.1.1.86
   (R)-3-Hydroxy-3-methyl-2-oxopentanoate + NADPH + H+ => (R)-2,3-Dihydroxy-3-methylpentanoate + NADP+  (compartment i)

8. KEGG R05070 (R05070), EC 4.2.1.9
   (R)-2,3-Dihydroxy-3-methylpentanoate => (S)-3-Methyl-2-oxopentanoic acid + H2O  (compartment i)

9. KEGG R00226 (R00226), EC 2.2.1.6
   2 Pyruvate => (S)-2-Acetolactate + CO2  (compartment i)

10. KEGG R05071 (R05071), EC 1.1.1.86
   (S)-2-Acetolactate <=> 3-Hydroxy-3-methyl-2-oxobutanoic acid  (compartment i)

11. KEGG R04440 (R04440), EC 1.1.1.86
   3-Hydroxy-3-methyl-2-oxobutanoic acid + NADPH + H+ => (R)-2,3-Dihydroxy-3-methylbutanoate + NADP+  (compartment i)

12. KEGG R04441 (R04441), EC 4.2.1.9
   (R)-2,3-Dihydroxy-3-methylbutanoate => 3-Methyl-2-oxobutanoic acid + H2O  (compartment i)

13. KEGG R01213 (R01213), EC 2.3.3.13
   Acetyl-CoA + 3-Methyl-2-oxobutanoic acid + H2O => alpha-Isopropylmalate + CoA  (compartment i)

14. KEGG R03968 (R03968), EC 4.2.1.33
   alpha-Isopropylmalate <=> 2-Isopropylmaleate + H2O  (compartment i)

15. KEGG R04001 (R04001), EC 4.2.1.33
   2-Isopropylmaleate + H2O <=> (2R,3S)-3-Isopropylmalate  (compartment i)

16. KEGG R04426 (R04426), EC 1.1.1.85
   (2R,3S)-3-Isopropylmalate + NAD+ <=> (2S)-2-Isopropyl-3-oxosuccinate + NADH + H+  (compartment i)

17. KEGG R01652 (R01652), EC 1.1.1.85
   (2S)-2-Isopropyl-3-oxosuccinate => 4-Methyl-2-oxopentanoate + CO2  (compartment i)